Thiamine metabolism in Paraclostridium bifermentans ATCC 638
Subsystem of AGORA2 Paraclostridium bifermentans ATCC 638, a genome-scale metabolic model of Paraclostridium bifermentans ATCC 638, version 2.01. It holds 9 reactions and 13 genes.
Reactions are grouped by the subsystem they have in other AGORA2 strains.

1. 4-amino-5-hydroxymethyl-2-methylpyrimidine synthetase
   5-amino-1-(5-phospho-D-ribosyl)imidazole + Water -> 4-Amino-5-hydroxymethyl-2-methylpyrimidine + glycolaldehyde + 0.5 O2 + hydrogenphosphate  (cytoplasm)
   Genes: Paraclostridium_bifermentans_ATCC_638__.RAST.CDS.1997
   MetaNetX MNXR80464

2. hydroxymethylpyrimidine kinase (ATP), EC 2.7.1.49
   4-Amino-5-hydroxymethyl-2-methylpyrimidine + ATP -> 4-Amino-2-methyl-5-phosphomethylpyrimidine + ADP + proton  (cytoplasm)
   Genes: Paraclostridium_bifermentans_ATCC_638__.RAST.CDS.1035
   MetaNetX MNXR2985

3. phosphomethylpyrimidine kinase, EC 2.7.4.7
   4-Amino-2-methyl-5-phosphomethylpyrimidine + ATP -> 2-Methyl-4-amino-5-hydroxymethylpyrimidine diphosphate + ADP  (cytoplasm)
   Genes: Paraclostridium_bifermentans_ATCC_638__.RAST.CDS.1035
   MetaNetX MNXR69768

4. thiamine-phosphate diphosphorylase, EC 2.5.1.3
   2-Methyl-4-amino-5-hydroxymethylpyrimidine diphosphate + 4-Methyl-5-(2-phosphoethyl)-thiazole + proton -> Diphosphate + Thiamin monophosphate  (cytoplasm)
   Genes: Paraclostridium_bifermentans_ATCC_638__.RAST.CDS.423 or Paraclostridium_bifermentans_ATCC_638__.RAST.CDS.1039
   MetaNetX MNXR55960

5. 4-amino-2-methyl-5-phosphomethylpyrimidine synthetase
   5-amino-1-(5-phospho-D-ribosyl)imidazole + Water + Nicotinamide adenine dinucleotide -> 4-Amino-2-methyl-5-phosphomethylpyrimidine + 2 Formate + 3 proton + Nicotinamide adenine dinucleotide - reduced  (cytoplasm)
   MetaNetX MNXR68362

6. thiazole phosphate synthesis
   ATP + L-cysteine + 1-deoxy-D-xylulose 5-phosphate + L-tyrosine -> 4-Hydroxy-benzyl alcohol + 4-Methyl-5-(2-phosphoethyl)-thiazole + L-alanine + AMP + Carbon dioxide + Water + proton + Diphosphate  (cytoplasm)
   Genes: unknown gene and (Paraclostridium_bifermentans_ATCC_638__.RAST.CDS.842 or Paraclostridium_bifermentans_ATCC_638__.RAST.CDS.424 or Paraclostridium_bifermentans_ATCC_638__.RAST.CDS.348 or Paraclostridium_bifermentans_ATCC_638__.RAST.CDS.3272) and unknown gene and Paraclostridium_bifermentans_ATCC_638__.RAST.CDS.420 and Paraclostridium_bifermentans_ATCC_638__.RAST.CDS.421 and unknown gene
   MetaNetX MNXR69971

7. Thiamin Pyrophosphokinase (Ec 2.7.6.2)
   ATP + Thiamin -> AMP + proton + Thiamine diphosphate  (cytoplasm)
   Genes: Paraclostridium_bifermentans_ATCC_638__.RAST.CDS.2677
   KEGG R00619; MetaNetX MNXR104886

8. thiaminase, EC 3.5.99.2
   Water + Thiamin -> 4-Amino-5-hydroxymethyl-2-methylpyrimidine + 4-Methyl-5-(2-hydroxyethyl)-thiazole + proton  (cytoplasm)
   Genes: Paraclostridium_bifermentans_ATCC_638__.RAST.CDS.1037
   MetaNetX MNXR5106

9. hydroxyethylthiazole kinase, EC 2.7.1.50
   4-Methyl-5-(2-hydroxyethyl)-thiazole + ATP -> 4-Methyl-5-(2-phosphoethyl)-thiazole + ADP + proton  (cytoplasm)
   Genes: Paraclostridium_bifermentans_ATCC_638__.RAST.CDS.1036
   MetaNetX MNXR2946